# Steroid degradation - Roseateles sp. L2-2
KEGG pathway rog00984
Organism: Roseateles sp. L2-2 (Prokaryotes > Bacteria > Betaproteobacteria > Roseateles)
The steps and any description are KEGG's general ones. This genome's genes are matched to them by orthology.
Only part of this genome's gene assignments is listed here.
Class: Metabolism > Xenobiotics biodegradation and metabolism

[Reactions]
3-[(3aS,4S,5R,7aS)-5-Hydroxy-7a-methyl-1-oxooctahydro-1H-inden-4-yl]-3-oxopropanoyl-CoA => Acetyl-CoA + (3aS,4S,5R,7aS)-5-Hydroxy-7a-methyl-1-oxooctahydro-1H-indene-4-carboxyl-CoA. 3-[(3aS,4S,5R,7aS)-5-Hydroxy-7a-methyl-1-oxooctahydro-1H-inden-4-yl]-3-oxopropanoyl-CoA + CoA <=> (3aS,4S,5R,7aS)-5-Hydroxy-7a-methyl-1-oxooctahydro-1H-indene-4-carboxyl-CoA + Acetyl-CoA (R13479, EC 2.3.1.16). Catalysed by acetyl-CoA acyltransferase: ACQZ13_24200.
9-Carboxy-6-methyl-3,7-dioxononanoyl-CoA => Acetyl-CoA + 7-Carboxy-4-methyl-5-oxoheptanoyl-CoA. 9-Carboxy-6-methyl-3,7-dioxononanoyl-CoA + CoA <=> 7-Carboxy-4-methyl-5-oxoheptanoyl-CoA + Acetyl-CoA (R13483, EC 2.3.1.16). Catalysed by acetyl-CoA acyltransferase: ACQZ13_24200.
3,24-Dioxocholest-4-en-26-oyl-CoA => Propanoyl-CoA + 3-Oxochol-4-en-24-oyl-CoA. 3,24-Dioxocholest-4-en-26-oyl-CoA + CoA <=> 3-Oxochol-4-en-24-oyl-CoA + Propanoyl-CoA (R13467, EC 2.3.1.16). Catalysed by acetyl-CoA acyltransferase: ACQZ13_24200.
3,22-Dioxochol-4-en-24-oyl-CoA => Acetyl-CoA + 3-Oxopregnene-20-carboxyl-CoA. 3,22-Dioxochol-4-en-24-oyl-CoA + CoA <=> 3-Oxopregnene-20-carboxyl-CoA + Acetyl-CoA (R13471, EC 2.3.1.16). Catalysed by acetyl-CoA acyltransferase: ACQZ13_24200.
